One subsystem of EMBL GEMs Arcobacter cryaerophilus L406, a genome-scale metabolic model of Arcobacter cryaerophilus L406: 44 reactions and 20 genes.
The model file names no subsystems; reactions are grouped by the subsystem or pathway that their identifiers have in BiGG, VMH, KEGG or MetaCyc, so a group may be only a fragment of its pathway.

- D-Arabinose 5-phosphate + H2O + Phosphoenolpyruvate -> 3-Deoxy-D-manno-octulosonate 8-phosphate + Phosphate in the cytosol. 3-deoxy -D-manno-octulosonic -acid 8-phosphate synthase (EC 2.5.1.55), encoded by WP_082762620.1.
- H2O + 3-Deoxy-D-manno-octulosonate 8-phosphate -> 3-Deoxy-D-manno-2-octulosonate + Phosphate in the cytosol. 3-deoxy-manno-octulosonate-8-phosphatase (EC 3.1.3.45), encoded by WP_066220716.1.
- Sedoheptulose 7-phosphate -> D-Glycero-D-manno-heptose 7-phosphate in the cytosol. Sedoheptulose 7-phosphate isomerase (EC 5.3.1.28), encoded by WP_066218573.1.
- ATP + D-Glycero-D-manno-heptose 7-phosphate -> ADP + D-Glycero-D-manno-heptose 1,7-bisphosphate + H+ in the cytosol. D-glycero-D-manno-heptose 7-phosphate kinase, encoded by WP_066218576.1 or WP_066220889.1 or WP_066221088.1.
- D-Glycero-D-manno-heptose 1,7-bisphosphate + H2O -> D-Glycero-D-manno-heptose 1-phosphate + Phosphate in the cytosol. D-glycero-D-manno-heptose 1,7-bisphosphate phosphatase, encoded by WP_066218583.1.
- ATP + D-Glycero-D-manno-heptose 1-phosphate + H+ -> ADP-D-glycero-D-manno-heptose + Diphosphate in the cytosol. D-glycero-D-manno-hepose 1-phosphate adenyltransferase (EC 2.7.7.70), encoded by WP_066218576.1 or WP_066220889.1 or WP_066221088.1.
- ADP-D-glycero-D-manno-heptose -> ADP-L-glycero-D-manno-heptose in the cytosol. ADP-D-glycero-D-manno-heptose epimerase (EC 5.1.3.20), encoded by WP_066218579.1.
- ADP-L-glycero-D-manno-heptose + KDO(2)-lipid (A) -> ADP + H+ + Heptosyl-kdo2-lipidA in the cytosol. Heptosyltransferase I (LPS core synthesis) (EC 2.4), no gene assigned.
- ADP-L-glycero-D-manno-heptose + Heptosyl-kdo2-lipidA -> ADP + H+ + Heptosyl-heptosyl-kdo2-lipidA in the cytosol. Heptosyltransferase II (LPS core synthesis) (EC 2), encoded by WP_066218571.1 or WP_066218695.1.
- Heptosyl-heptosyl-kdo2-lipidA + UDPglucose -> H+ + UDP + Glucosyl-heptosyl-heptosyl-kdo2-lipidA in the cytosol. Glucosyltransferase (LPS core synthesis) (glucosyl-(1->4Hep1)-heptosyl-(1->3)-heptosyl-(1->5)-kdo2-lipidA), encoded by WP_066218561.1.
- ADP-L-glycero-D-manno-heptose + Glucosyl-heptosyl-heptosyl-kdo2-lipidA -> ADP + H+ + Heptosyl-glucosyl-heptosyl-heptosyl-kdo2-lipidA in the cytosol. Heptosyltransferase (LPS core synthesis) (heptosyl-(1->3Hep2)-glucosyl-(1->4Hep1)-heptosyl-(1->3)-heptosyl-(1->5)-kdo2-lipidA), no gene assigned.
- ATP [cytosol] + H2O [cytosol] + Heptosyl-glucosyl-heptosyl-heptosyl-kdo2-lipidA [cytosol] -> ADP [cytosol] + H+ [cytosol] + Phosphate [cytosol] + Heptosyl-glucosyl-heptosyl-heptosyl-kdo2-lipidA [periplasm]. Geobacter metallireucens modelified lipid A transport via ABC system (periplasm), encoded by WP_066222435.1.
- Undecaprenyl phosphate-4-amino-4-deoxy-L-arabinose + Heptosyl-glucosyl-heptosyl-heptosyl-kdo2-lipidA -> Undecaprenyl phosphate + 4-Amino-4-deoxy-L-arabinose modified core oligosaccharide lipid A (G. metallireducens, variant 1) in the periplasm. 4-amino-4-deoxy-L-arabinotransferase (LPS lipid A modification, periplasmic face of membrane)), no gene assigned.
- ATP [cytosol] + H2O [cytosol] + 4-Amino-4-deoxy-L-arabinose modified core oligosaccharide lipid A (G. metallireducens, variant 1) [periplasm] -> ADP [cytosol] + H+ [cytosol] + Phosphate [cytosol] + 4-Amino-4-deoxy-L-arabinose modified core oligosaccharide lipid A (G. metallireducens, variant 1) [extracellular space]. G. metallireducens core lipid A transport via ABC system (periplasm to extracellular), no gene assigned.
- Undecaprenyl phosphate [periplasm] -> Undecaprenyl phosphate [cytosol]. Undecaprenyl phosphate transport (cytoplasm to periplasm), no gene assigned.
- ATP + Heptosyl-heptosyl-kdo2-lipidA -> ADP + H+ + Phospho-heptosyl-heptosyl-kdo2-lipidA in the cytosol. LPS heptose kinase I (LPS core synthesis), no gene assigned.
- ADP-L-glycero-D-manno-heptose + Phospho-heptosyl-heptosyl-kdo2-lipidA -> ADP + H+ + Heptosyl-phospho-heptosyl-heptosyl-kdo2-lipidA in the cytosol. Heptosyltransferase III (LPS core synthesis), encoded by WP_066218695.1.
- ATP + Heptosyl-phospho-heptosyl-heptosyl-kdo2-lipidA -> ADP + H+ + Phospho-heptosyl-phospho-heptosyl-heptosyl-kdo2-lipidA in the cytosol. LPS heptose kinase II (LPS core synthesis), no gene assigned.
- CMP-3-deoxy-D-manno-octulosonate + Phospho-heptosyl-phospho-heptosyl-heptosyl-kdo2-lipidA -> CMP + H+ + Kdo-phospho-heptosyl-phospho-heptosyl-heptosyl-kdo2-lipidA in the cytosol. 3-deoxy-D-manno-octulosonic acid transferase III (LPS core biosynthesis), no gene assigned.
- DTDP-L-rhamnose + Kdo-phospho-heptosyl-phospho-heptosyl-heptosyl-kdo2-lipidA -> DTDP + H+ + Inner core oligosaccharide lipid A (E coli) in the cytosol. Rhamnosyltransferase I (LPS core biosynthesis), no gene assigned.
- Inner core oligosaccharide lipid A (E coli) + UDPglucose -> Glucosyl-inner core oligosaccharide lipid A + H+ + UDP in the cytosol. Glucosyltransferase I (LPS core synthesis), no gene assigned.
- Glucosyl-inner core oligosaccharide lipid A + UDPglucose -> Galactosyl-glucosyl-inner core oligosaccharide lipid A + H+ + UDP in the cytosol. Galactosyltransferase I (LPS core synthesis), no gene assigned.
- Galactosyl-glucosyl-inner core oligosaccharide lipid A + UDPglucose -> Glucosyl-galactosyl-glucosyl-inner core oligosaccharide lipid A + H+ + UDP in the cytosol. Glucosyltransferase II (LPS core synthesis), no gene assigned.
- Glucosyl-galactosyl-glucosyl-inner core oligosaccharide lipid A + UDPglucose -> Glucosyl-glucosyl-galactosyl-glucosyl-inner core oligosaccharide lipid A + H+ + UDP in the cytosol. Glucosyltransferase III (LPS core synthesis), no gene assigned.
- ADP-L-glycero-D-manno-heptose + Glucosyl-glucosyl-galactosyl-glucosyl-inner core oligosaccharide lipid A -> ADP + Core oligosaccharide lipid A + H+ in the cytosol. Heptosyltransferase IV (LPS core synthesis) (EC 2.4.1.56), no gene assigned.
- ATP [cytosol] + Core oligosaccharide lipid A [cytosol] + H2O [cytosol] -> ADP [cytosol] + H+ [cytosol] + Phosphate [cytosol] + Core oligosaccharide lipid A [periplasm]. Core oligosaccharide lipid A transport via ABC system (periplasm), encoded by WP_066218152.1 or WP_066222469.1.
- Core oligosaccharide lipid A [periplasm] -> Core oligosaccharide lipid A [extracellular space]. Core oligosaccharide lipid A transport via vector (periplasm to extracellular), no gene assigned.
- (R)-3-Hydroxytetradecanoyl-[acyl-carrier protein] + UDP-N-acetyl-D-glucosamine <-> Acyl carrier protein + UDP-3-O-(3-hydroxytetradecanoyl)-N-acetylglucosamine in the cytosol. UDP-N-acetylglucosamine acyltransferase (EC 2.3.1.129), encoded by WP_066218372.1 or (WP_066156446.1 and WP_066218372.1).
- H2O + UDP-3-O-(3-hydroxytetradecanoyl)-N-acetylglucosamine -> Acetate + UDP-3-O-(3-hydroxytetradecanoyl)-D-glucosamine in the cytosol. UDP-3-O-acetylglucosamine deacetylase (EC 3.5.1.108), no gene assigned.
- (R)-3-Hydroxytetradecanoyl-[acyl-carrier protein] + UDP-3-O-(3-hydroxytetradecanoyl)-D-glucosamine -> Acyl carrier protein + H+ + UDP-2,3-bis(3-hydroxytetradecanoyl)glucosamine in the cytosol. UDP-3-O-(3-hydroxymyristoyl)glucosamine acyltransferase (EC 2.3.1.191), no gene assigned.
- 2,3-Bis(3-hydroxytetradecanoyl)-beta-D-glucosaminyl 1-phosphate + UDP-2,3-bis(3-hydroxytetradecanoyl)glucosamine -> H+ + Lipid A Disaccharide + UDP in the cytosol. Lipid A disaccaride synthase (EC 2.4.1.182), no gene assigned.
- ATP + Lipid A Disaccharide -> ADP + H+ + 2,3,2'3'-Tetrakis(beta-hydroxymyristoyl)-D-glucosaminyl-1,6-beta-D-glucosamine 1,4'-bisphosphate in the cytosol. Tetraacyldisaccharide 4'kinase (EC 2.7.1.130), encoded by WP_066222854.1.
- CMP-3-deoxy-D-manno-octulosonate + 2,3,2'3'-Tetrakis(beta-hydroxymyristoyl)-D-glucosaminyl-1,6-beta-D-glucosamine 1,4'-bisphosphate -> CMP + H+ + KDO-lipid IV(A) in the cytosol. 3-deoxy-D-manno-octulosonic acid transferase (EC 2.4.99.12), no gene assigned.
- CMP-3-deoxy-D-manno-octulosonate + KDO-lipid IV(A) -> CMP + H+ + KDO(2)-lipid IV(A) in the cytosol. 3-deoxy-D-manno-octulosonic acid transferase (EC 2.4.99.13), no gene assigned.
- Dodecanoyl-ACP (n-C12:0ACP) + KDO(2)-lipid IV(A) -> Acyl carrier protein + KDO(2)-lipid IV(A) with laurate in the cytosol. Endotoxin Synthesis (lauroyl transferase) (EC 2.3.1.241), no gene assigned.
- KDO(2)-lipid IV(A) with laurate + Myristoyl-ACP (n-C14:0ACP) -> Acyl carrier protein + KDO(2)-lipid (A) in the cytosol. Endotoxin Synthesis (myristoyl transferase) (EC 2.3.1.243), no gene assigned.
- ATP [cytosol] + H2O [cytosol] + KDO(2)-lipid (A) [cytosol] -> ADP [cytosol] + H+ [cytosol] + Phosphate [cytosol] + KDO(2)-lipid (A) [periplasm]. Lipid A transport via ABC system (periplasm), encoded by WP_066218152.1 or WP_066222435.1 or WP_066222469.1.
- KDO(2)-lipid (A) + Phosphatidylethanolamine (dihexadec-9enoyl, n-C16:1) -> 1,2-Diacyl-sn-glycerol (dihexadec-9-enoyl, n-C16:1) + Phosphoethanolamine KDO(2)-lipid (A) in the periplasm. Phosphoethanolamine transferase (c-C16:1), encoded by WP_066219240.1.
- Phosphoethanolamine KDO(2)-lipid (A) [periplasm] -> Phosphoethanolamine KDO(2)-lipid (A) [extracellular space]. Phosphoethanolamine lipid A transport via vector (periplasm to extracellular), no gene assigned.
- KDO(2)-lipid (A) + Phosphatidylethanolamine (dioctadec-11-enoyl, n-C18:1) -> 1,2-Diacyl-sn-glycerol (dioctadec-11-enoyl, n-C18:1) + Phosphoethanolamine KDO(2)-lipid (A) in the periplasm. Phosphoethanolamine transferase (c-C16:1), encoded by WP_066219240.1.
- H2O + UDP-2,3-bis(3-hydroxytetradecanoyl)glucosamine -> 2 H+ + 2,3-Bis(3-hydroxytetradecanoyl)-beta-D-glucosaminyl 1-phosphate + UMP in the cytosol. UDP-sugar hydrolase (EC 3.6.1.54), no gene assigned.
- Nicotinamide adenine dinucleotide + UDP-D-glucuronate -> CO2 + Nicotinamide adenine dinucleotide - reduced + UDP-4-keto-pyranose in the cytosol. UDP-glucuronate C-4'' decarboxylase (EC 1.1.1.305), no gene assigned.
- L-Glutamate + UDP-4-keto-pyranose <-> 2-Oxoglutarate + Uridine 5''-diphospho-{beta}-4-deoxy-4-amino-L-arabinose in the cytosol. UDP-4''-ketopentose:UDP-4-amino-4-deoxy-L-arabinose aminotransferase (EC 2.6.1.87), encoded by WP_066221067.1 or WP_066221146.1.
- Undecaprenyl phosphate-4-amino-4-deoxy-L-arabinose [cytosol] -> Undecaprenyl phosphate-4-amino-4-deoxy-L-arabinose [periplasm]. Transport (cytoplasm to periplasm), no gene assigned.

Subsystem: Lipopolysaccharide Biosynthesis / Recycling